AGORA2 Streptococcus agalactiae MRI Z1 035: Peptide metabolism
Organism: Streptococcus agalactiae MRI Z1 035
18 reactions and 3 genes.

reaction | equation | compartment | EC | gene rule | PMID
ALAASP1c: Hydrolysis of L-alanyl-L-aspartate | L-alanyl-L-aspartate + H2O ⇌ L-alanine + L-aspartate | cytosol | 3.4.11.23 | (SAG0144_RS113320 or QOR44_RS04050 [WP_000631567.1]) or SAG0144_RS121330 | -
ALAGLN1c: Hydrolysis of L-alanyl-L-glutamine | L-alanyl-L-glutamine + H2O ⇌ L-alanine + L-glutamine | cytosol | 3.4.11.23 | (SAG0144_RS113320 or QOR44_RS04050 [WP_000631567.1]) or SAG0144_RS121330 | -
ALAGLU1c: Hydrolysis of L-alanyl-L-glutamate | L-alanyl-L-glutamate + H2O ⇌ L-alanine + L-glutamate | cytosol | 3.4.11.23 | (QOR44_RS04050 [WP_000631567.1] or SAG0144_RS113320) or SAG0144_RS121330 | -
ALAGLY1c: Hydrolysis of L-alanylglycine | L-alanylglycine + H2O ⇌ L-alanine + Glycine | cytosol | 3.4.11.23 | (SAG0144_RS113320 or QOR44_RS04050 [WP_000631567.1]) or SAG0144_RS121330 | -
ALAHIS1c: Hydrolysis of L-alanyl-L-histidine | L-alanyl-L-histidine + H2O ⇌ L-alanine + L-histidine | cytosol | 3.4.11.23 | (QOR44_RS04050 [WP_000631567.1] or SAG0144_RS113320) or SAG0144_RS121330 | -
ALALEU1c: Hydrolysis of L-alanyl-L-leucine | L-alanyl-L-leucine + H2O ⇌ L-alanine + L-leucine | cytosol | 3.4.11.23 | (QOR44_RS04050 [WP_000631567.1] or SAG0144_RS113320) or SAG0144_RS121330 | -
ALATHR1c: Hydrolysis of L-alanyl-L-threonine | L-alanyl-L-threonine + H2O ⇌ L-alanine + L-threonine | cytosol | 3.4.11.23 | (SAG0144_RS113320 or QOR44_RS04050 [WP_000631567.1]) or SAG0144_RS121330 | -
METALA1c: Hydrolysis of L-methionyl-L-alanine | H2O + L-methionyl-L-alanine ⇌ L-alanine + L-methionine | cytosol | 3.4.11.23 | (SAG0144_RS113320 or QOR44_RS04050 [WP_000631567.1]) or SAG0144_RS121330 | -
GLYMET1c: Hydrolysis of Glycyl-L-methionine | Glycyl-L-methionine + H2O ⇌ Glycine + L-methionine | cytosol | 3.4.11.23 | (QOR44_RS04050 [WP_000631567.1] or SAG0144_RS113320) or SAG0144_RS121330 | -
GLYASN1c: Hydrolysis of Glycyl-L-asparagine | Glycyl-L-asparagine + H2O ⇌ L-asparagine + Glycine | cytosol | 3.4.11.23 | (QOR44_RS04050 [WP_000631567.1] or SAG0144_RS113320) or SAG0144_RS121330 | -
GLYASP1c: Hydrolysis of Glycyl-L-aspartate | Glycyl-L-aspartate + H2O ⇌ L-aspartate + Glycine | cytosol | 3.4.11.23 | (QOR44_RS04050 [WP_000631567.1] or SAG0144_RS113320) or SAG0144_RS121330 | -
GLYGLN1c: Hydrolysis of Glycyl-L-glutamine | Glycyl-L-glutamine + H2O ⇌ L-glutamine + Glycine | cytosol | 3.4.11.23 | (QOR44_RS04050 [WP_000631567.1] or SAG0144_RS113320) or SAG0144_RS121330 | -
GLYGLU1c: Hydrolysis of Glycyl-L-glutamate | Glycyl-L-glutamate + H2O ⇌ L-glutamate + Glycine | cytosol | 3.4.11.23 | (SAG0144_RS113320 or QOR44_RS04050 [WP_000631567.1]) or SAG0144_RS121330 | -
GLYLEUHYDROc: Hydrolysis of Glycylleucine | Glycylleucine + H2O ⇌ Glycine + L-leucine | cytosol | 3.4.11.2 | (SAG0144_RS113320 or QOR44_RS04050 [WP_000631567.1]) or SAG0144_RS121330 | -
GLYPHEHYc: Hydrolysis of Glycylphenylalanine | Glycylphenylalanine + H2O ⇌ Glycine + L-phenylalanine | cytosol | 3.4.11.2 | (QOR44_RS04050 [WP_000631567.1] or SAG0144_RS113320) or SAG0144_RS121330 | -
GLYPROPRO1c: Hydrolysis of Prolylglycine | Glycylproline + H2O ⇌ Glycine + L-proline | cytosol | 3.4.13.18 | (SAG0144_RS113320 or QOR44_RS04050 [WP_000631567.1]) or SAG0144_RS121330 | -
GLYTYR1c: Hydrolysis of Glycyl-L-tyrosine | Glycyl-L-tyrosine + H2O ⇌ Glycine + L-tyrosine | cytosol | 3.4.11.23 | (QOR44_RS04050 [WP_000631567.1] or SAG0144_RS113320) or SAG0144_RS121330 | -
AMPTASEGC: Gly-Cys aminopeptidase | Gly-Cys + H2O → L-cysteine + Glycine | cytosol | - | (QOR44_RS04050 [WP_000631567.1] or SAG0144_RS113320) or SAG0144_RS121330 | -